AGORA2 Clostridioides difficile ATCC 43255: Fatty acid oxidation
Organism: Clostridioides difficile ATCC 43255
11 reactions and 14 genes.

reaction | equation | compartment | EC | gene rule | PMID
acetyl-CoA C-acyltransferase (butanoyl-CoA) (r) | Acetyl-CoA + Butanoyl-CoA <=> 3-Oxohexanoyl-CoA + CoA | cytosol | 2.3.1.16 | UAB_RS0215890 or (UAB_RS0215890 or UAB_RS0214695 or KNZ77_RS05260 [WP_009888868.1] or UAB_RS0206040 or KNZ77_RS13195 [WP_009897857.1]) | -
acetyl-CoA C-acyltransferase (hexanoyl-CoA) (r) | Acetyl-CoA + Hexanoyl-CoA (n-C6:0CoA) <=> 3-Oxooctanoyl-CoA + CoA | cytosol | 2.3.1.16 | UAB_RS0215890 | -
acetyl-CoA C-acyltransferase (octanoyl-CoA) (r) | Acetyl-CoA + Octanoyl-CoA (n-C8:0CoA) <=> 3-Oxodecanoyl-CoA + CoA | cytosol | 2.3.1.16 | UAB_RS0215890 | -
acetyl-CoA C-acyltransferase (decanoyl-CoA) (r) | Acetyl-CoA + Decanoyl-CoA (n-C10:0CoA) <=> 3-Oxododecanoyl-CoA + CoA | cytosol | 2.3.1.16 | UAB_RS0215890 | -
acetyl-CoA C-acyltransferase (dodecanoyl-CoA) (r) | Acetyl-CoA + Dodecanoyl-CoA (n-C12:0CoA) <=> 3-Oxotetradecanoyl-CoA + CoA | cytosol | 2.3.1.16 | UAB_RS0215890 | -
acetyl-CoA C-acyltransferase (tetradecanoyl-CoA) (r) | Acetyl-CoA + Tetradecanoyl-CoA (n-C14:0CoA) <=> 3-oxopalmitoyl-CoA(4-) + CoA | cytosol | 2.3.1.16 | UAB_RS0215890 | -
Acetyl Coenzyme A Acp Transacylase | acyl carrier protein + Acetyl-CoA <=> Acetyl-ACP + CoA | cytosol | 2.3.1.38 | UAB_RS0206540 and UAB_RS0206565 | -
acetyl-[acyl-carrier-protein]: malonateS-[acyl-carrier-protein]transferase | Malonate + Acetyl-ACP <=> Acetate + Malonyl-[acyl-carrier protein] | cytosol | - | WP_003425539.1 | -
Malonyl Coenzyme A-Acp Transacylase | acyl carrier protein + Malonyl-CoA <=> CoA + Malonyl-[acyl-carrier protein] | cytosol | 2.3.1.85 | WP_009902293.1 or UAB_RS0206550 | -
(S)-3-Hydroxybutanoyl-CoA:NADP+ oxidoreductase | 3-Hydroxybutanoyl-CoA + NADP+ <=> Acetoacetyl-CoA + 2 H+ + NADPH | cytosol | - | KNZ77_RS05255 [WP_003418897.1] or UAB_RS0206035 | -
(5-Glutamyl)-Peptide:Amino-Acid 5-Glutamyltransferase Arachidonic Acid Metabolism | H2O + leukotriene C4(2-) <=> L-glutamate + Leukotriene D4 | cytosol | 3.4.19.14 | grdG [WP_004454406.1] or KNZ77_RS11545 [WP_003416871.1] | -

Genes: WP_003425539.1, UAB_RS0215890, UAB_RS0214695, KNZ77_RS05260, UAB_RS0206040, KNZ77_RS13195, UAB_RS0206540, UAB_RS0206565, KNZ77_RS05255, UAB_RS0206035, WP_009902293.1, UAB_RS0206550, grdG, KNZ77_RS11545